Organism: Saccharomyces cerevisiae S288C
Source: YMDB

Reactions of these enzymes among the pathway's metabolites:
1. PA(10:0/15:1(9Z)) + Hydrogen Ion + Cytidine triphosphate => Pyrophosphate + CDP-DG(10:0/15:1(9Z)); enzyme: Phosphatidate cytidylyltransferase (CDS1), Phosphatidate cytidylyltransferase, mitochondrial (TAM41)
2. CDP-DG(10:0/15:1(9Z)) + Glycerol 3-phosphate => PGP(16:0/16:0) + Hydrogen Ion + Cytidine monophosphate; enzyme: CDP-diacylglycerol--glycerol-3-phosphate 3-phosphatidyltransferase (PGS1)
3. PGP(16:0/16:0) + water => phosphate + PG(16:0/16:0); enzyme: Phosphatidylglycerophosphatase GEP4, mitochondrial (GEP4)
4. PG(16:0/16:0) + CDP-DG(20:1(11Z)/25:1(11Z)) => Cytidine monophosphate + Hydrogen Ion + CL(10:0/15:1(9Z)/20:1(11Z)/25:1(11Z)); enzyme: Cardiolipin synthase (CRD1)
5. CL(10:0/15:1(9Z)/20:1(11Z)/25:1(11Z)) => 1-MLCL(0:0/16:0/16:0/16:0); enzyme: Cld1p (N1P9W4)
6. 2-MLCL(10:0/15:1(9Z)/20:1(11Z)/0:0) => CL(10:0/15:1(9Z)/20:1(11Z)/25:1(11Z)); enzyme: Taz1p (N1NWI7)

Proteins:
Probable 1-acyl-sn-glycerol-3-phosphate acyltransferase (SLC1, YDL052C, P33333); Glycerol-3-phosphate O-acyltransferase 1 (GPT1, YBL011W, P32784); Glycerol-3-phosphate O-acyltransferase 2 (GPT2, YKR067W, P36148); Lysophospholipid acyltransferase (ALE1, YOR175C, Q08548); CDP-diacylglycerol--glycerol-3-phosphate 3-phosphatidyltransferase (PGS1, YCL004W, P25578); Phosphatidate cytidylyltransferase (CDS1, YBR029C, P38221); Cardiolipin synthase (CRD1, YDL142C, Q07560); Lipase 5 (TGL5, YOR081C, Q12043); Lipase 4 (TGL4, YKR089C, P36165); Phosphatidylglycerophosphatase GEP4, mitochondrial (GEP4, YHR100C, P38812); Taz1p (N1NWI7); Cld1p (N1P9W4); Mitochondrial distribution and morphology protein 35 (MDM35, YKL053C-A, O60200); Mitochondrial distribution and morphology protein 10 (MDM10, YAL010C, P18409); Maintenance of mitochondrial morphology protein 1 (MMM1, YLL006W, P41800); Mitochondrial distribution and morphology protein 34 (MDM34, YGL219C, P53083); Phosphatidate cytidylyltransferase, mitochondrial (TAM41, YGR046W, P53230); Protein UPS1, mitochondrial (UPS1, YLR193C, Q05776); Lysophosphatidic acid:oleoyl-CoA acyltransferase 1 (LOA1, YPR139C, Q06508); Mitochondrial distribution and morphology protein 12 (MDM12, YOL009C, Q92328)

Metabolites:
Coenzyme A; Glycerol 3-phosphate; Pyrophosphate; LPA(16:0/0:0); Cytidine triphosphate; Palmityl-CoA; Dihydroxyacetone phosphate; Cytidine monophosphate; NADPH; NADP; hexadec-2-enoyl-CoA; palmitoyl-CoA; hydron; water; phosphate; PA(16:0/16:1(9Z)); CL(10:0/15:1(9Z)/20:1(11Z)/25:1(11Z)); 1-MLCL(0:0/16:0/16:0/16:0); 2-MLCL(10:0/15:1(9Z)/20:1(11Z)/0:0); CDP-DG(10:0/15:1(9Z)); CDP-DG(20:1(11Z)/25:1(11Z)); PA(10:0/15:1(9Z)); PGP(16:0/16:0); PG(16:0/16:0); Glycerone phosphate

Pathway: Cardiolipin Biosynthesis CL(10:0/15:1(9Z)/20:1(11Z)/25:1(11Z)) (PW005129)